One subsystem of Genome-scale model of Yarrowia lipolytica W29 (yhong075-sketch/iyali26_gem), a genome-scale metabolic model of Yarrowia lipolytica: 13 reactions and 9 genes.

1. 4-amino-4-deoxychorismate synthase, EC 2.6.1.85, 6.3.5.8
   chorismate + L-glutamine → L-glutamate + 4-amino-4-deoxychorismate  (cytoplasm)
   Genes: COBRAProtein49

2. 4-aminobenzoate synthase, EC 4.1.3.38
   4-amino-4-deoxychorismate → pyruvate + 4-aminobenzoate  (cytoplasm)
   Genes: YALI1_D20061g

3. dihydrofolate synthase, EC 6.3.2.17, 6.3.2.12
   L-glutamate + ATP + 7,8-dihydropteroate → H+_p+1 + phosphate + ADP + dihydrofolic acid  (cytoplasm)
   Genes: COBRAProtein277 or COBRAProtein278

4. dihydrofolate reductase, EC 1.5.1.3
   3 H+_p+1 + NADPH + dihydrofolic acid → NADP(+)_C21H28N7O17P3 + THF  (cytoplasm)
   Genes: YALI1_C17947g

5. tetrahydrofolate:L-glutamate gamma-ligase (ADP-forming), EC 6.3.2.17
   L-glutamate + ATP + THF ⇌ phosphate + ADP + 5,6,7,8-tetrahydrofolyl-L-glutamic acid  (cytoplasm)
   Genes: COBRAProtein277 or COBRAProtein278

6. dihydroneopterin aldolase, EC 4.1.2.25
   7,8-dihydroneopterin → 2-amino-6-(hydroxymethyl)-7,8-dihydropteridin-4-ol + glycolaldehyde  (mitochondria)
   Genes: YALI1_A03069g

7. 2-amino-4-hydroxy-6-hydroxymethyldihydropteridine diphosphokinase, EC 2.7.6.3
   2-amino-6-(hydroxymethyl)-7,8-dihydropteridin-4-ol + ATP → (2-amino-4-hydroxy-7,8-dihydropteridin-6-yl)methyl trihydrogen diphosphate + AMP  (mitochondria)
   Genes: YALI1_A03069g

8. dihydropteroate synthase, EC 2.5.1.15, 2.5.1.-
   (2-amino-4-hydroxy-7,8-dihydropteridin-6-yl)methyl trihydrogen diphosphate + 4-aminobenzoate → diphosphate + 7,8-dihydropteroate + H+_p+1  (mitochondria)
   Genes: YALI1_A03069g

9. dihydrofolate reductase, EC 1.5.1.3
   3 H+_p+1 + NADPH + dihydrofolic acid → THF + NADP(+)_C21H28N7O17P3  (mitochondria)
   Genes: YALI1_C17947g

10. dihydropteroate synthase, EC 2.5.1.15, 2.5.1.-
   2-amino-6-(hydroxymethyl)-7,8-dihydropteridin-4-ol + 4-aminobenzoate → H2O + 7,8-dihydropteroate + H+_p+1  (mitochondria)
   Genes: YALI1_A03069g

11. dihydroneopterin monophosphate dephosphorylase, EC 3.6.1.-, 3.6.-.-
   H2O + 7,8-dihydroneopterin 3'-phosphate → phosphate + 7,8-dihydroneopterin  (cytoplasm)
   Genes: COBRAProtein279

12. GTP cyclohydrolase I, EC 3.5.4.16
   H2O + GTP → formate + 7,8-dihydroneopterin 3'-triphosphate  (cytoplasm)
   Genes: YALI1_A10254g

13. alkaline phosphatase (dihydroneopterin), EC 3.1.3.1
   3 H2O + 7,8-dihydroneopterin 3'-triphosphate → 3 phosphate + 7,8-dihydroneopterin  (cytoplasm)
   Genes: YALI1_F22321g

Genes: YALI1_A03069g, COBRAProtein49, YALI1_D20061g, YALI1_F22321g, YALI1_C17947g, COBRAProtein277, COBRAProtein278, COBRAProtein279, YALI1_A10254g

Subsystem: Folate biosynthesis